Nucleotide metabolism - Mucilaginibacter ginsenosidivorans
KEGG pathway mgin01232
Organism: Mucilaginibacter ginsenosidivorans (Prokaryotes > Bacteria > Bacteroidota > Mucilaginibacter)
The steps and any description are KEGG's general ones. This genome's genes are matched to them by orthology.
Class: Pathway map

Deoxyribonucleotide biosynthesis, ADP/GDP/CDP/UDP => dATP/dGTP/dCTP/dUTP (module M00053, complete in this genome)
1) ADP => dADP. dADP + Thioredoxin disulfide + H2O <=> Thioredoxin + ADP (R02017, EC 1.17.4.1). Catalysed by ribonucleoside-diphosphate reductase alpha chain: FRZ54_01190, FRZ54_07140, FRZ54_22885; ribonucleoside-diphosphate reductase beta chain: FRZ54_22890.
2) dADP <=> dATP. ATP + dADP <=> ADP + dATP (R01137, EC 2.7.4.6). Catalysed by nucleoside-diphosphate kinase: FRZ54_06705.
3) New starting compound: GDP => dGDP. dGDP + Thioredoxin disulfide + H2O <=> GDP + Thioredoxin (R02019, EC 1.17.4.1). Catalysed by ribonucleoside-diphosphate reductase alpha chain: FRZ54_01190, FRZ54_07140, FRZ54_22885; ribonucleoside-diphosphate reductase beta chain: FRZ54_22890.
4) dGDP <=> dGTP. ATP + dGDP <=> ADP + dGTP (R01857, EC 2.7.4.6). Catalysed by nucleoside-diphosphate kinase: FRZ54_06705.
5) New starting compound: CDP => dCDP. dCDP + Thioredoxin disulfide + H2O <=> Thioredoxin + CDP (R02024, EC 1.17.4.1). Catalysed by ribonucleoside-diphosphate reductase alpha chain: FRZ54_01190, FRZ54_07140, FRZ54_22885; ribonucleoside-diphosphate reductase beta chain: FRZ54_22890.
6) dCDP <=> dCTP. ATP + dCDP <=> ADP + dCTP (R02326, EC 2.7.4.6). Catalysed by nucleoside-diphosphate kinase: FRZ54_06705.
7) New starting compound: UDP <=> dUDP. dUDP + Thioredoxin disulfide + H2O <=> Thioredoxin + UDP (R02018, EC 1.17.4.1). Catalysed by ribonucleoside-diphosphate reductase alpha chain: FRZ54_01190, FRZ54_07140, FRZ54_22885; ribonucleoside-diphosphate reductase beta chain: FRZ54_22890.
8) dUDP <=> dUTP. ATP + dUDP <=> ADP + dUTP (R02331, EC 2.7.4.6). Catalysed by nucleoside-diphosphate kinase: FRZ54_06705.

Guanine ribonucleotide biosynthesis, IMP => GDP,GTP (module M00050, complete in this genome)
1) IMP => Xanthosine 5'-phosphate. IMP + NAD+ + H2O <=> Xanthosine 5'-phosphate + NADH + H+ (R01130, EC 1.1.1.205). Catalysed by IMP dehydrogenase: guaB (FRZ54_19680).
2) Xanthosine 5'-phosphate => GMP. ATP + Xanthosine 5'-phosphate + Ammonia <=> AMP + Diphosphate + GMP (R01230, EC 6.3.5.2). Catalysed by GMP synthase (glutamine-hydrolysing): guaA (FRZ54_11280). Alternatively: ATP + Xanthosine 5'-phosphate + L-Glutamine + H2O <=> AMP + Diphosphate + GMP + L-Glutamate (R01231, EC 6.3.5.2). Catalysed by GMP synthase (glutamine-hydrolysing): guaA.
3) GMP <=> GDP. ATP + GMP <=> ADP + GDP (R00332, EC 2.7.4.8). Catalysed by guanylate kinase: FRZ54_01150.
4) GDP <=> GTP. ATP + GDP <=> ADP + GTP (R00330, EC 2.7.4.6). Catalysed by nucleoside-diphosphate kinase: FRZ54_06705.

Pyrimidine ribonucleotide biosynthesis, UMP => UDP/UTP,CDP/CTP (module M00052, complete in this genome)
1) UMP <=> UDP. ATP + UMP <=> ADP + UDP (R00158, EC 2.7.4.22). Catalysed by uridylate kinase: FRZ54_01025.
2) UDP <=> UTP. ATP + UDP <=> ADP + UTP (R00156, EC 2.7.4.6). Catalysed by nucleoside-diphosphate kinase: FRZ54_06705.
3) UTP => CTP. ATP + UTP + Ammonia <=> ADP + Orthophosphate + CTP (R00571, EC 6.3.4.2). Catalysed by CTP synthase: FRZ54_20440. Alternatively: ATP + UTP + L-Glutamine + H2O <=> ADP + Orthophosphate + CTP + L-Glutamate (R00573, EC 6.3.4.2). Catalysed by CTP synthase: FRZ54_20440.
4) CTP <=> CDP. ATP + CDP <=> ADP + CTP (R00570, EC 2.7.4.6). Catalysed by nucleoside-diphosphate kinase: FRZ54_06705.

Adenine ribonucleotide biosynthesis, IMP => ADP,ATP (module M00049, complete in this genome)
1) IMP => N6-(1,2-Dicarboxyethyl)-AMP. GTP + IMP + L-Aspartate <=> GDP + Orthophosphate + N6-(1,2-Dicarboxyethyl)-AMP (R01135, EC 6.3.4.4). Catalysed by adenylosuccinate synthase: FRZ54_03800, FRZ54_21255.
2) N6-(1,2-Dicarboxyethyl)-AMP => AMP. N6-(1,2-Dicarboxyethyl)-AMP <=> Fumarate + AMP (R01083, EC 4.3.2.2). Catalysed by adenylosuccinate lyase: purB (FRZ54_18615).
3) AMP <=> ADP. ATP + AMP <=> 2 ADP (R00127, EC 2.7.4.3). Catalysed by adenylate kinase: FRZ54_10915.
4) ADP <=> ATP. ATP + NDP <=> ADP + Nucleoside triphosphate (R00331, EC 2.7.4.6). Catalysed by nucleoside-diphosphate kinase: FRZ54_06705.

Pyrimidine deoxyribonucleotide biosynthesis, UDP => dTTP (module M00938, partly present)
1) UDP <=> dUDP. Reaction R02018 (FRZ54_01190, FRZ54_07140, FRZ54_22885, FRZ54_22890), as in step 7 of module M00053.
2) dUDP <=> dUTP. Reaction R02331 (FRZ54_06705), as in step 8 of module M00053.
3) dUTP => dUMP. dUTP + H2O <=> dUMP + Diphosphate (R02100, EC 3.6.1.23). Catalysed by dUTP diphosphatase: FRZ54_00385.
4) dUMP => dTMP. dUMP + 5,10-Methylenetetrahydrofolate <=> Dihydrofolate + dTMP (R02101, EC 2.1.1.45). Catalysed by thymidylate synthase: FRZ54_20595.
5) dTMP => dTDP. Reaction R02094. No gene is listed for this step.
6) dTDP <=> dTTP. ATP + dTDP <=> ADP + dTTP (R02093, EC 2.7.4.6). Catalysed by nucleoside-diphosphate kinase: FRZ54_06705.

Guanine ribonucleotide degradation, GMP => Urate (module M00959, partly present)
1) GMP => Guanosine. GMP + H2O <=> Guanosine + Orthophosphate (R01227, EC 3.1.3.5). Catalysed by 5'-nucleotidase: FRZ54_17220; 5'/3'-nucleotidase: surE (FRZ54_09925).
2) Guanosine <=> Guanine. Guanosine + Orthophosphate <=> Guanine + alpha-D-Ribose 1-phosphate (R02147, EC 2.4.2.1). Catalysed by purine-nucleoside phosphorylase: FRZ54_23055.
3) Guanine => Xanthine. Guanine + H2O <=> Xanthine + Ammonia (R01676, EC 3.5.4.3). Catalysed by guanine deaminase: FRZ54_21690.
4) Xanthine => Urate. Reaction R02103 or R02107. No gene is listed for this step.

Further reactions
IMP => Inosine. IMP + H2O <=> Inosine + Orthophosphate (R01126, EC 3.1.3.5). Catalysed by 5'-nucleotidase: FRZ54_17220; 5'/3'-nucleotidase: surE.
AMP => Adenosine. AMP + H2O <=> Adenosine + Orthophosphate (R00183, EC 3.1.3.5). Catalysed by 5'-nucleotidase: FRZ54_17220; 5'/3'-nucleotidase: surE.
Inosine <=> Hypoxanthine. Inosine + Orthophosphate <=> Hypoxanthine + alpha-D-Ribose 1-phosphate (R01863, EC 2.4.2.1). Catalysed by purine-nucleoside phosphorylase: FRZ54_23055.
AMP => Adenine. AMP + H2O <=> Adenine + D-Ribose 5-phosphate (R00182, EC 3.2.2.4). Catalysed by AMP nucleosidase: FRZ54_20240.
Adenine <=> AMP. AMP + Diphosphate <=> Adenine + 5-Phospho-alpha-D-ribose 1-diphosphate (R00190, EC 2.4.2.7). Catalysed by adenine phosphoribosyltransferase: FRZ54_21975.
Hypoxanthine => IMP. IMP + Diphosphate <=> Hypoxanthine + 5-Phospho-alpha-D-ribose 1-diphosphate (R01132, EC 2.4.2.8). Catalysed by hypoxanthine phosphoribosyltransferase: hpt (FRZ54_03265).
dGMP => Deoxyguanosine. dGMP + H2O <=> Deoxyguanosine + Orthophosphate (R01968, EC 3.1.3.5). Catalysed by 5'-nucleotidase: FRZ54_17220; 5'/3'-nucleotidase: surE.
Deoxyguanosine <=> Guanine. Deoxyguanosine + Orthophosphate <=> Guanine + 2-Deoxy-D-ribose 1-phosphate (R01969, EC 2.4.2.1). Catalysed by purine-nucleoside phosphorylase: FRZ54_23055.
Guanine => GMP. GMP + Diphosphate <=> Guanine + 5-Phospho-alpha-D-ribose 1-diphosphate (R01229, EC 2.4.2.8). Catalysed by hypoxanthine phosphoribosyltransferase: hpt.
dGMP <=> dGDP. ATP + dGMP <=> ADP + dGDP (R02090, EC 2.7.4.8). Catalysed by guanylate kinase: FRZ54_01150.
Uracil => UMP. UMP + Diphosphate <=> Uracil + 5-Phospho-alpha-D-ribose 1-diphosphate (R00966, EC 2.4.2.9). Catalysed by uracil phosphoribosyltransferase: FRZ54_00540; pyrimidine operon attenuation protein / uracil phosphoribosyltransferase: FRZ54_08840, pyrR (FRZ54_14200).
UMP => Uridine. UMP + H2O <=> Uridine + Orthophosphate (R00963, EC 3.1.3.5). Catalysed by 5'-nucleotidase: FRZ54_17220; 5'/3'-nucleotidase: surE.
Uridine => UMP. ATP + Uridine <=> ADP + UMP (R00964, EC 2.7.1.48). Catalysed by uridine kinase: FRZ54_16410.
Uridine => UMP. GTP + Uridine <=> GDP + UMP (R00968, EC 2.7.1.48). Catalysed by uridine kinase: FRZ54_16410.
Uridine <=> Uracil. Uridine + Orthophosphate <=> Uracil + alpha-D-Ribose 1-phosphate (R01876, EC 2.4.2.3). Catalysed by uridine phosphorylase: FRZ54_11440.
CMP => Cytidine. CMP + H2O <=> Cytidine + Orthophosphate (R00511, EC 3.1.3.5). Catalysed by 5'-nucleotidase: FRZ54_17220; 5'/3'-nucleotidase: surE.
Cytidine => CMP. ATP + Cytidine <=> ADP + CMP (R00513, EC 2.7.1.48). Catalysed by uridine kinase: FRZ54_16410.
CMP <=> CDP. ATP + CMP <=> ADP + CDP (R00512, EC 2.7.4.25). Catalysed by CMP/dCMP kinase: FRZ54_21325.
Cytidine => CMP. GTP + Cytidine <=> GDP + CMP (R00517, EC 2.7.1.48). Catalysed by uridine kinase: FRZ54_16410.
Cytidine => Uridine. Cytidine + H2O <=> Uridine + Ammonia (R01878, EC 3.5.4.5). Catalysed by cytidine deaminase: FRZ54_10370.
dCMP => dUMP. dCMP + H2O <=> dUMP + Ammonia (R01663, EC 3.5.4.12). Catalysed by dCMP deaminase: FRZ54_21330.
dUMP => Deoxyuridine. dUMP + H2O <=> Deoxyuridine + Orthophosphate (R02102, EC 3.1.3.5). Catalysed by 5'-nucleotidase: FRZ54_17220; 5'/3'-nucleotidase: surE.
Deoxyuridine => dUMP. ATP + Deoxyuridine <=> ADP + dUMP (R02099, EC 2.7.1.21). Catalysed by thymidine kinase: FRZ54_22720.
dCMP => Deoxycytidine. dCMP + H2O <=> Deoxycytidine + Orthophosphate (R01664, EC 3.1.3.5). Catalysed by 5'-nucleotidase: FRZ54_17220; 5'/3'-nucleotidase: surE.
Deoxycytidine => dCMP. ATP + Deoxycytidine <=> ADP + dCMP (R01666, EC 2.7.1.74). Catalysed by deoxyadenosine/deoxycytidine kinase: FRZ54_20425.
dCMP <=> dCDP. ATP + dCMP <=> ADP + dCDP (R01665, EC 2.7.4.25). Catalysed by CMP/dCMP kinase: FRZ54_21325.
Deoxycytidine => Deoxyuridine. Deoxycytidine + H2O <=> Deoxyuridine + Ammonia (R02485, EC 3.5.4.5). Catalysed by cytidine deaminase: FRZ54_10370.
dCTP => dUTP. dCTP + H2O <=> dUTP + Ammonia (R02325, EC 3.5.4.13). Catalysed by dCTP deaminase: FRZ54_00195.
dTMP => Thymidine. dTMP + H2O <=> Thymidine + Orthophosphate (R01569, EC 3.1.3.5). Catalysed by 5'-nucleotidase: FRZ54_17220; 5'/3'-nucleotidase: surE.
Thymidine => dTMP. ATP + Thymidine <=> ADP + dTMP (R01567, EC 2.7.1.21). Catalysed by thymidine kinase: FRZ54_22720.
dTTP => dTMP. dTTP + H2O <=> dTMP + Diphosphate (R11323, EC 3.6.1.-). Catalysed by nucleoside triphosphate pyrophosphatase: maf (FRZ54_15895).
Adenosine <=> Adenine. Adenosine + Orthophosphate <=> Adenine + alpha-D-Ribose 1-phosphate (R01561, EC 2.4.2.1). Catalysed by purine-nucleoside phosphorylase: FRZ54_23055.
Xanthine => Xanthosine 5'-phosphate. Xanthosine 5'-phosphate + Diphosphate <=> Xanthine + 5-Phospho-alpha-D-ribose 1-diphosphate (R02142, EC 2.4.2.8). Catalysed by hypoxanthine phosphoribosyltransferase: hpt.
Xanthosine 5'-phosphate => Xanthosine. Xanthosine 5'-phosphate + H2O <=> Xanthosine + Orthophosphate (R02719, EC 3.1.3.5). Catalysed by 5'-nucleotidase: FRZ54_17220; 5'/3'-nucleotidase: surE.
Xanthosine <=> Xanthine. Xanthosine + Orthophosphate <=> Xanthine + alpha-D-Ribose 1-phosphate (R02297, EC 2.4.2.1). Catalysed by purine-nucleoside phosphorylase: FRZ54_23055.
UTP => UMP. UTP + H2O <=> UMP + Diphosphate (R00662, EC 3.6.1.-). Catalysed by nucleoside triphosphate pyrophosphatase: maf.
CTP => CMP. CTP + H2O <=> CMP + Diphosphate (R00515, EC 3.6.1.-). Catalysed by nucleoside triphosphate pyrophosphatase: maf.
XTP => Xanthosine 5'-phosphate. XTP + H2O <=> Xanthosine 5'-phosphate + Diphosphate (R02720, EC 3.6.1.66). Catalysed by XTP/dITP diphosphohydrolase: FRZ54_06540.
dIDP <=> dITP. ATP + dIDP <=> ADP + dITP (R03530, EC 2.7.4.6). Catalysed by nucleoside-diphosphate kinase: FRZ54_06705.
dITP => 2'-Deoxyinosine 5'-phosphate. dITP + H2O <=> 2'-Deoxyinosine 5'-phosphate + Diphosphate (R03531, EC 3.6.1.66). Catalysed by XTP/dITP diphosphohydrolase: FRZ54_06540.
2'-Deoxyinosine 5'-phosphate => Deoxyinosine. 2'-Deoxyinosine 5'-phosphate + H2O <=> Deoxyinosine + Orthophosphate (R12958, EC 3.1.3.5). Catalysed by 5'-nucleotidase: FRZ54_17220; 5'/3'-nucleotidase: surE.
Deoxyinosine <=> Hypoxanthine. Deoxyinosine + Orthophosphate <=> Hypoxanthine + 2-Deoxy-D-ribose 1-phosphate (R02748, EC 2.4.2.1). Catalysed by purine-nucleoside phosphorylase: FRZ54_23055.
IDP <=> ITP. ATP + IDP <=> ADP + ITP (R00722, EC 2.7.4.6). Catalysed by nucleoside-diphosphate kinase: FRZ54_06705.
dAMP <=> dADP. ATP + dAMP <=> ADP + dADP (R01547, EC 2.7.4.3). Catalysed by adenylate kinase: FRZ54_10915.
dAMP => Deoxyadenosine. dAMP + H2O <=> Deoxyadenosine + Orthophosphate (R02088, EC 3.1.3.5). Catalysed by 5'-nucleotidase: FRZ54_17220; 5'/3'-nucleotidase: surE.
Deoxyadenosine => dAMP. ATP + Deoxyadenosine <=> ADP + dAMP (R02089, EC 2.7.1.76). Catalysed by deoxyadenosine/deoxycytidine kinase: FRZ54_20425.
Deoxyadenosine <=> Adenine. Deoxyadenosine + Orthophosphate <=> Adenine + 2-Deoxy-D-ribose 1-phosphate (R02557, EC 2.4.2.1). Catalysed by purine-nucleoside phosphorylase: FRZ54_23055.

Modules complete in this genome
Adenine ribonucleotide biosynthesis, IMP => ADP,ATP (M00049)
Guanine ribonucleotide biosynthesis, IMP => GDP,GTP (M00050)
Pyrimidine ribonucleotide biosynthesis, UMP => UDP/UTP,CDP/CTP (M00052)
Deoxyribonucleotide biosynthesis, ADP/GDP/CDP/UDP => dATP/dGTP/dCTP/dUTP (M00053)
